Pathway: Fatty acid biosynthesis - Nostoc sp. ATCC 53789
KEGG pathway nost00061
Organism: Nostoc sp. ATCC 53789 (Prokaryotes > Bacteria > Cyanobacteriota > Nostoc)
Derived from the reference map by orthology, which does not show that the pathway is active here.
Class: Metabolism > Lipid metabolism

[Fatty acid biosynthesis, elongation (module M00083, complete in this genome)]
(1) Acetyl-[acyl-carrier protein] + Malonyl-[acyl-carrier protein] => Acetoacetyl-[acp]. Acetyl-[acyl-carrier protein] + Malonyl-[acyl-carrier protein] <=> Acetoacetyl-[acp] + CO2 + Acyl-carrier protein (R04355, EC 2.3.1.179). Catalysed by 3-oxoacyl-[acyl-carrier-protein] synthase II: GJB62_16875, fabF (GJB62_21840).
(2) Acetoacetyl-[acp] <=> (3R)-3-Hydroxybutanoyl-[acyl-carrier protein]. (3R)-3-Hydroxybutanoyl-[acyl-carrier protein] + NADP+ <=> Acetoacetyl-[acp] + NADPH + H+ (R04533, EC 1.1.1.100). Catalysed by 3-oxoacyl-[acyl-carrier protein] reductase: fabG (GJB62_01870), GJB62_06310, GJB62_29785.
(3) (3R)-3-Hydroxybutanoyl-[acyl-carrier protein] <=> But-2-enoyl-[acyl-carrier protein]. (3R)-3-Hydroxybutanoyl-[acyl-carrier protein] <=> But-2-enoyl-[acyl-carrier protein] + H2O (R04428, EC 4.2.1.59). Catalysed by 3-hydroxyacyl-[acyl-carrier-protein] dehydratase: fabZ (GJB62_25020).
(4) But-2-enoyl-[acyl-carrier protein] <=> Butyryl-[acp]. Butyryl-[acp] + NAD+ <=> But-2-enoyl-[acyl-carrier protein] + NADH + H+ (R04429, EC 1.3.1.9). Catalysed by enoyl-[acyl-carrier protein] reductase I: fabI (GJB62_12030). Alternatively: Butyryl-[acp] + NADP+ <=> But-2-enoyl-[acyl-carrier protein] + NADPH + H+ (R04430, EC 1.3.1.10). Catalysed by enoyl-[acyl-carrier protein] reductase I: fabI.
(5) Butyryl-[acp] + Malonyl-[acyl-carrier protein] => 3-Oxohexanoyl-[acp]. Butyryl-[acp] + Malonyl-[acyl-carrier protein] <=> 3-Oxohexanoyl-[acp] + CO2 + Acyl-carrier protein (R04952, EC 2.3.1.179). Catalysed by 3-oxoacyl-[acyl-carrier-protein] synthase II: GJB62_16875, fabF.
(6) 3-Oxohexanoyl-[acp] <=> (3R)-3-Hydroxyhexanoyl-[acyl-carrier protein]. (3R)-3-Hydroxyhexanoyl-[acyl-carrier protein] + NADP+ <=> 3-Oxohexanoyl-[acp] + NADPH + H+ (R04953, EC 1.1.1.100). Catalysed by 3-oxoacyl-[acyl-carrier protein] reductase: fabG, GJB62_06310, GJB62_29785.
(7) (3R)-3-Hydroxyhexanoyl-[acyl-carrier protein] <=> trans-Hex-2-enoyl-[acp]. (3R)-3-Hydroxyhexanoyl-[acyl-carrier protein] <=> trans-Hex-2-enoyl-[acp] + H2O (R04954, EC 4.2.1.59). Catalysed by 3-hydroxyacyl-[acyl-carrier-protein] dehydratase: fabZ.
(8) trans-Hex-2-enoyl-[acp] <=> Hexanoyl-[acp]. Hexanoyl-[acp] + NAD+ <=> trans-Hex-2-enoyl-[acp] + NADH + H+ (R04955, EC 1.3.1.9). Catalysed by enoyl-[acyl-carrier protein] reductase I: fabI. Alternatively: Hexanoyl-[acp] + NADP+ <=> trans-Hex-2-enoyl-[acp] + NADPH + H+ (R04956, EC 1.3.1.10). Catalysed by enoyl-[acyl-carrier protein] reductase I: fabI.
(9) Hexanoyl-[acp] + Malonyl-[acyl-carrier protein] => 3-Oxooctanoyl-[acp]. Hexanoyl-[acp] + Malonyl-[acyl-carrier protein] <=> 3-Oxooctanoyl-[acp] + CO2 + Acyl-carrier protein (R04957, EC 2.3.1.179). Catalysed by 3-oxoacyl-[acyl-carrier-protein] synthase II: GJB62_16875, fabF.
(10) 3-Oxooctanoyl-[acp] <=> (3R)-3-Hydroxyoctanoyl-[acyl-carrier protein]. (3R)-3-Hydroxyoctanoyl-[acyl-carrier protein] + NADP+ <=> 3-Oxooctanoyl-[acp] + NADPH + H+ (R04536, EC 1.1.1.100). Catalysed by 3-oxoacyl-[acyl-carrier protein] reductase: fabG, GJB62_06310, GJB62_29785.
(11) (3R)-3-Hydroxyoctanoyl-[acyl-carrier protein] <=> trans-Oct-2-enoyl-[acp]. (3R)-3-Hydroxyoctanoyl-[acyl-carrier protein] <=> trans-Oct-2-enoyl-[acp] + H2O (R04537, EC 4.2.1.59). Catalysed by 3-hydroxyacyl-[acyl-carrier-protein] dehydratase: fabZ.
(12) trans-Oct-2-enoyl-[acp] <=> Octanoyl-[acp]. Octanoyl-[acp] + NAD+ <=> trans-Oct-2-enoyl-[acp] + NADH + H+ (R04958, EC 1.3.1.9). Catalysed by enoyl-[acyl-carrier protein] reductase I: fabI. Alternatively: Octanoyl-[acp] + NADP+ <=> trans-Oct-2-enoyl-[acp] + NADPH + H+ (R04959, EC 1.3.1.10). Catalysed by enoyl-[acyl-carrier protein] reductase I: fabI.
(13) Octanoyl-[acp] + Malonyl-[acyl-carrier protein] => 3-Oxodecanoyl-[acp]. Octanoyl-[acp] + Malonyl-[acyl-carrier protein] <=> 3-Oxodecanoyl-[acp] + CO2 + Acyl-carrier protein (R04960, EC 2.3.1.179). Catalysed by 3-oxoacyl-[acyl-carrier-protein] synthase II: GJB62_16875, fabF.
(14) 3-Oxodecanoyl-[acp] <=> (3R)-3-Hydroxydecanoyl-[acyl-carrier protein]. (3R)-3-Hydroxydecanoyl-[acyl-carrier protein] + NADP+ <=> 3-Oxodecanoyl-[acp] + NADPH (R04534, EC 1.1.1.100). Catalysed by 3-oxoacyl-[acyl-carrier protein] reductase: fabG, GJB62_06310, GJB62_29785.
(15) (3R)-3-Hydroxydecanoyl-[acyl-carrier protein] <=> trans-Dec-2-enoyl-[acp]. (3R)-3-Hydroxydecanoyl-[acyl-carrier protein] <=> trans-Dec-2-enoyl-[acp] + H2O (R04535, EC 4.2.1.59). Catalysed by 3-hydroxyacyl-[acyl-carrier-protein] dehydratase: fabZ.
(16) trans-Dec-2-enoyl-[acp] <=> Decanoyl-[acp]. Decanoyl-[acp] + NAD+ <=> trans-Dec-2-enoyl-[acp] + NADH + H+ (R04961, EC 1.3.1.9). Catalysed by enoyl-[acyl-carrier protein] reductase I: fabI. Alternatively: Decanoyl-[acp] + NADP+ <=> trans-Dec-2-enoyl-[acp] + NADPH + H+ (R04962, EC 1.3.1.10). Catalysed by enoyl-[acyl-carrier protein] reductase I: fabI.
(17) Decanoyl-[acp] + Malonyl-[acyl-carrier protein] => 3-Oxododecanoyl-[acp]. Decanoyl-[acp] + Malonyl-[acyl-carrier protein] <=> 3-Oxododecanoyl-[acp] + CO2 + Acyl-carrier protein (R04963, EC 2.3.1.179). Catalysed by 3-oxoacyl-[acyl-carrier-protein] synthase II: GJB62_16875, fabF.
(18) 3-Oxododecanoyl-[acp] <=> (3R)-3-Hydroxydodecanoyl-[acyl-carrier protein]. (3R)-3-Hydroxydodecanoyl-[acyl-carrier protein] + NADP+ <=> 3-Oxododecanoyl-[acp] + NADPH + H+ (R04964, EC 1.1.1.100). Catalysed by 3-oxoacyl-[acyl-carrier protein] reductase: fabG, GJB62_06310, GJB62_29785.
(19) (3R)-3-Hydroxydodecanoyl-[acyl-carrier protein] <=> trans-Dodec-2-enoyl-[acp]. (3R)-3-Hydroxydodecanoyl-[acyl-carrier protein] <=> trans-Dodec-2-enoyl-[acp] + H2O (R04965, EC 4.2.1.59). Catalysed by 3-hydroxyacyl-[acyl-carrier-protein] dehydratase: fabZ.
(20) trans-Dodec-2-enoyl-[acp] <=> Dodecanoyl-[acyl-carrier protein]. Dodecanoyl-[acyl-carrier protein] + NAD+ <=> trans-Dodec-2-enoyl-[acp] + NADH + H+ (R04724, EC 1.3.1.9). Catalysed by enoyl-[acyl-carrier protein] reductase I: fabI. Alternatively: Dodecanoyl-[acyl-carrier protein] + NADP+ <=> trans-Dodec-2-enoyl-[acp] + NADPH + H+ (R04725, EC 1.3.1.10). Catalysed by enoyl-[acyl-carrier protein] reductase I: fabI.
(21) Dodecanoyl-[acyl-carrier protein] + Malonyl-[acyl-carrier protein] => 3-Oxotetradecanoyl-[acp]. Dodecanoyl-[acyl-carrier protein] + Malonyl-[acyl-carrier protein] <=> 3-Oxotetradecanoyl-[acp] + CO2 + Acyl-carrier protein (R04726, EC 2.3.1.179). Catalysed by 3-oxoacyl-[acyl-carrier-protein] synthase II: GJB62_16875, fabF.
(22) 3-Oxotetradecanoyl-[acp] <=> (3R)-3-Hydroxytetradecanoyl-[acyl-carrier protein]. (3R)-3-Hydroxytetradecanoyl-[acyl-carrier protein] + NADP+ <=> 3-Oxotetradecanoyl-[acp] + NADPH + H+ (R04566, EC 1.1.1.100). Catalysed by 3-oxoacyl-[acyl-carrier protein] reductase: fabG, GJB62_06310, GJB62_29785.
(23) (3R)-3-Hydroxytetradecanoyl-[acyl-carrier protein] <=> trans-Tetradec-2-enoyl-[acp]. (3R)-3-Hydroxytetradecanoyl-[acyl-carrier protein] <=> trans-Tetradec-2-enoyl-[acp] + H2O (R04568, EC 4.2.1.59). Catalysed by 3-hydroxyacyl-[acyl-carrier-protein] dehydratase: fabZ.
(24) trans-Tetradec-2-enoyl-[acp] <=> Tetradecanoyl-[acp]. Tetradecanoyl-[acp] + NAD+ <=> trans-Tetradec-2-enoyl-[acp] + NADH + H+ (R04966, EC 1.3.1.9). Catalysed by enoyl-[acyl-carrier protein] reductase I: fabI. Alternatively: Tetradecanoyl-[acp] + NADP+ <=> trans-Tetradec-2-enoyl-[acp] + NADPH + H+ (R04967, EC 1.3.1.10). Catalysed by enoyl-[acyl-carrier protein] reductase I: fabI.
(25) Tetradecanoyl-[acp] + Malonyl-[acyl-carrier protein] => 3-Oxohexadecanoyl-[acp]. Tetradecanoyl-[acp] + Malonyl-[acyl-carrier protein] <=> 3-Oxohexadecanoyl-[acp] + CO2 + Acyl-carrier protein (R04968, EC 2.3.1.179). Catalysed by 3-oxoacyl-[acyl-carrier-protein] synthase II: GJB62_16875, fabF.
(26) 3-Oxohexadecanoyl-[acp] <=> (3R)-3-Hydroxypalmitoyl-[acyl-carrier protein]. (3R)-3-Hydroxypalmitoyl-[acyl-carrier protein] + NADP+ <=> 3-Oxohexadecanoyl-[acp] + NADPH + H+ (R04543, EC 1.1.1.100). Catalysed by 3-oxoacyl-[acyl-carrier protein] reductase: fabG, GJB62_06310, GJB62_29785.
(27) (3R)-3-Hydroxypalmitoyl-[acyl-carrier protein] <=> trans-Hexadec-2-enoyl-[acp]. (3R)-3-Hydroxypalmitoyl-[acyl-carrier protein] <=> trans-Hexadec-2-enoyl-[acp] + H2O (R04544, EC 4.2.1.59). Catalysed by 3-hydroxyacyl-[acyl-carrier-protein] dehydratase: fabZ.
(28) trans-Hexadec-2-enoyl-[acp] <=> Hexadecanoyl-[acp]. Hexadecanoyl-[acp] + NAD+ <=> trans-Hexadec-2-enoyl-[acp] + NADH + H+ (R04969, EC 1.3.1.9). Catalysed by enoyl-[acyl-carrier protein] reductase I: fabI. Alternatively: Hexadecanoyl-[acp] + NADP+ <=> trans-Hexadec-2-enoyl-[acp] + NADPH + H+ (R04970, EC 1.3.1.10). Catalysed by enoyl-[acyl-carrier protein] reductase I: fabI.

[Fatty acid biosynthesis, initiation (module M00082, complete in this genome)]
(1) Acetyl-CoA <=> Malonyl-CoA. ATP + Acetyl-CoA + HCO3- <=> ADP + Orthophosphate + Malonyl-CoA (R00742, EC 6.4.1.2). Catalysed by acetyl-CoA carboxylase, biotin carboxylase subunit: accC (GJB62_10485); acetyl-CoA carboxylase carboxyl transferase subunit alpha: GJB62_28355; acetyl-CoA carboxylase carboxyl transferase subunit beta: GJB62_24315; acetyl-CoA carboxylase biotin carboxyl carrier protein: accB (GJB62_03170).
(2) Malonyl-CoA => Malonyl-[acyl-carrier protein]. Malonyl-CoA + Acyl-carrier protein <=> CoA + Malonyl-[acyl-carrier protein] (R01626, EC 2.3.1.39). Catalysed by [acyl-carrier-protein] S-malonyltransferase: fabD (GJB62_00480).
(3) From the substrate of step 1: Acetyl-CoA => Acetyl-[acyl-carrier protein]. Reaction R01624. No gene is listed for this step.
(4) Acetyl-[acyl-carrier protein] + Malonyl-[acyl-carrier protein] => Acetoacetyl-[acp]. Reaction R04355 (GJB62_16875, fabF), as in step 1 of module M00083.
- Alternative to steps 3-4: Acetyl-CoA + Malonyl-[acyl-carrier protein] => Acetoacetyl-[acp]. Acetyl-CoA + Malonyl-[acyl-carrier protein] <=> Acetoacetyl-[acp] + CoA + CO2 (R10707, EC 2.3.1.180). Catalysed by 3-oxoacyl-[acyl-carrier-protein] synthase III: fabH (GJB62_00475).

[Further reactions]
- Hexadecanoic acid => Palmitoyl-CoA. ATP + Hexadecanoic acid + CoA <=> AMP + Palmitoyl-CoA + Diphosphate (R01280, EC 6.2.1.3). Catalysed by long-chain-fatty-acid---CoA ligase: GJB62_06990, GJB62_17230.
- Acyl-[acyl-carrier protein] + Malonyl-[acyl-carrier protein] => 3-Oxoacyl-[acyl-carrier protein]. Acyl-[acyl-carrier protein] + Malonyl-[acyl-carrier protein] <=> 3-Oxoacyl-[acyl-carrier protein] + CO2 + Acyl-carrier protein (R02768, EC 2.3.1.179). Catalysed by 3-oxoacyl-[acyl-carrier-protein] synthase II: GJB62_16875, fabF.
- 3-Oxoacyl-[acyl-carrier protein] <=> (3R)-3-Hydroxyacyl-[acyl-carrier protein]. (3R)-3-Hydroxyacyl-[acyl-carrier protein] + NADP+ <=> 3-Oxoacyl-[acyl-carrier protein] + NADPH + H+ (R02767, EC 1.1.1.100). Catalysed by 3-oxoacyl-[acyl-carrier protein] reductase: fabG, GJB62_06310, GJB62_29785.
- (3R)-3-Hydroxyacyl-[acyl-carrier protein] <=> trans-2,3-Dehydroacyl-[acyl-carrier protein]. (3R)-3-Hydroxyacyl-[acyl-carrier protein] <=> trans-2,3-Dehydroacyl-[acyl-carrier protein] + H2O (R10208, EC 4.2.1.59). Catalysed by 3-hydroxyacyl-[acyl-carrier-protein] dehydratase: fabZ.
- trans-2,3-Dehydroacyl-[acyl-carrier protein] <=> Acyl-[acyl-carrier protein]. Acyl-[acyl-carrier protein] + NAD+ <=> trans-2,3-Dehydroacyl-[acyl-carrier protein] + NADH + H+ (R01403, EC 1.3.1.9). Catalysed by enoyl-[acyl-carrier protein] reductase I: fabI.
- trans-2,3-Dehydroacyl-[acyl-carrier protein] <=> Acyl-[acyl-carrier protein]. Acyl-[acyl-carrier protein] + NADP+ <=> trans-2,3-Dehydroacyl-[acyl-carrier protein] + NADPH + H+ (R01404, EC 1.3.1.10). Catalysed by enoyl-[acyl-carrier protein] reductase I: fabI.
- Hexadecanoyl-[acp] + Malonyl-[acyl-carrier protein] => 3-Oxostearoyl-[acp]. Hexadecanoyl-[acp] + Malonyl-[acyl-carrier protein] <=> 3-Oxostearoyl-[acp] + Acyl-carrier protein + CO2 (R07762, EC 2.3.1.179). Catalysed by 3-oxoacyl-[acyl-carrier-protein] synthase II: GJB62_16875, fabF.
- 3-Oxostearoyl-[acp] <=> (3R)-3-Hydroxyoctadecanoyl-[acyl-carrier protein]. 3-Oxostearoyl-[acp] + NADPH + H+ <=> (3R)-3-Hydroxyoctadecanoyl-[acyl-carrier protein] + NADP+ (R07763, EC 1.1.1.100). Catalysed by 3-oxoacyl-[acyl-carrier protein] reductase: fabG, GJB62_06310, GJB62_29785.
- (3R)-3-Hydroxyoctadecanoyl-[acyl-carrier protein] <=> (2E)-Octadecenoyl-[acp]. (3R)-3-Hydroxyoctadecanoyl-[acyl-carrier protein] <=> (2E)-Octadecenoyl-[acp] + H2O (R07764, EC 2.3.1.-, 4.2.1.-). Catalysed by 3-hydroxyacyl-[acyl-carrier-protein] dehydratase: fabZ.
- (2E)-Octadecenoyl-[acp] <=> Octadecanoyl-[acyl-carrier protein]. (2E)-Octadecenoyl-[acp] + NADH + H+ <=> Octadecanoyl-[acyl-carrier protein] + NAD+ (R07765, EC 1.3.1.9). Catalysed by enoyl-[acyl-carrier protein] reductase I: fabI.
- Long-chain fatty acid => Long-chain acyl-CoA. ATP + Long-chain fatty acid + CoA <=> AMP + Diphosphate + Long-chain acyl-CoA (R00390, EC 6.2.1.3). Catalysed by long-chain-fatty-acid---CoA ligase: GJB62_06990, GJB62_17230.
- Malonate => Malonyl-CoA. ATP + Malonate + CoA <=> AMP + Diphosphate + Malonyl-CoA (R12300, EC 6.2.1.76, 6.2.1.-). Catalysed by malonyl-CoA/methylmalonyl-CoA synthetase: GJB62_22045.

[Other genes on the map]
- acpP (GJB62_21845): (GenBank) acyl carrier protein [K02078]

[Modules complete in this genome]
- beta-Oxidation, acyl-CoA synthesis (M00086)
- Fatty acid biosynthesis, initiation (M00082)
- Fatty acid biosynthesis, elongation (M00083)
